A KEGG organism pathway
Organism: Methanococcus maripaludis DSM 2067 (Prokaryotes > Archaea > Methanobacteriota > Methanococcus)
Genes are placed on KEGG's reference pathway by orthology. The organism may not use every step.

Reaction sequence 1:
(1) alpha-D-Glucose => alpha-D-Glucose 6-phosphate. alpha-D-Glucose + ADP <=> alpha-D-Glucose 6-phosphate + AMP (R09085, EC 2.7.1.147). Catalysed by ADP-dependent phosphofructokinase/glucokinase: MMJJ_15470.
(2) alpha-D-Glucose 6-phosphate <=> D-Fructose 6-phosphate (R13199, EC 5.3.1.9). Catalysed by glucose-6-phosphate isomerase: pgi (MMJJ_15480).
(3) D-Fructose 6-phosphate => D-Fructose 1,6-bisphosphate. ADP + D-Fructose 6-phosphate <=> AMP + D-Fructose 1,6-bisphosphate (R05805, EC 2.7.1.146). Catalysed by ADP-dependent phosphofructokinase/glucokinase: MMJJ_15470.
(4) D-Fructose 1,6-bisphosphate <=> Glycerone phosphate + D-Glyceraldehyde 3-phosphate (R01068, EC 4.1.2.13). Catalysed by fructose 1,6-bisphosphate aldolase/phosphatase: MMJJ_07410; fructose-bisphosphate aldolase / 6-deoxy-5-ketofructose 1-phosphate synthase: fbaB (MMJJ_07650); fructose-bisphosphate aldolase / 2-amino-3,7-dideoxy-D-threo-hept-6-ulosonate synthase: griI (MMJJ_02920).
(5) Glycerone phosphate <=> D-Glyceraldehyde 3-phosphate. D-Glyceraldehyde 3-phosphate <=> Glycerone phosphate (R01015, EC 5.3.1.1). Catalysed by triosephosphate isomerase (TIM): tpiA (MMJJ_02910).
(6) D-Glyceraldehyde 3-phosphate <=> 3-Phospho-D-glyceroyl phosphate. D-Glyceraldehyde 3-phosphate + Orthophosphate + NAD+ <=> 3-Phospho-D-glyceroyl phosphate + NADH + H+ (R01061, EC 1.2.1.59). Catalysed by glyceraldehyde-3-phosphate dehydrogenase (NAD(P)+) (phosphorylating): MMJJ_07330. Alternatively: D-Glyceraldehyde 3-phosphate + Orthophosphate + NADP+ <=> 3-Phospho-D-glyceroyl phosphate + NADPH + H+ (R01063, EC 1.2.1.59). Catalysed by glyceraldehyde-3-phosphate dehydrogenase (NAD(P)+) (phosphorylating): MMJJ_07330.
(7) 3-Phospho-D-glyceroyl phosphate <=> 3-Phospho-D-glycerate. ATP + 3-Phospho-D-glycerate <=> ADP + 3-Phospho-D-glyceroyl phosphate (R01512, EC 2.7.2.3). Catalysed by phosphoglycerate kinase: pgk (MMJJ_13060).
Alternative to steps 6-7: D-Glyceraldehyde 3-phosphate => 3-Phospho-D-glycerate. D-Glyceraldehyde 3-phosphate + H2O + 2 Oxidized ferredoxin <=> 3-Phospho-D-glycerate + 2 H+ + 2 Reduced ferredoxin (R07159, EC 1.2.7.6). Catalysed by glyceraldehyde-3-phosphate dehydrogenase (ferredoxin): MMJJ_00460.
(8) 3-Phospho-D-glycerate <=> 2-Phospho-D-glycerate. 2-Phospho-D-glycerate <=> 3-Phospho-D-glycerate (R01518, EC 5.4.2.12). Catalysed by 2,3-bisphosphoglycerate-independent phosphoglycerate mutase: MMJJ_03860, MMJJ_09740, MMJJ_14000.
(9) 2-Phospho-D-glycerate <=> Phosphoenolpyruvate. 2-Phospho-D-glycerate <=> Phosphoenolpyruvate + H2O (R00658, EC 4.2.1.11). Catalysed by enolase 1/2/3: eno_1 (MMJJ_06410).
(10) Phosphoenolpyruvate => Pyruvate. ATP + Pyruvate <=> ADP + Phosphoenolpyruvate (R00200, EC 2.7.1.40). Catalysed by pyruvate kinase: pyk (MMJJ_12310).

Reaction sequence 2:
(1) CO2 <=> Formylmethanofuran. Formylmethanofuran + 2 Oxidized ferredoxin + H2O <=> Methanofuran + 2 Reduced ferredoxin + CO2 + 2 H+ (R03015, EC 1.2.7.12). Catalysed by formylmethanofuran dehydrogenase subunit A: fhcA (MMJJ_15970); formylmethanofuran dehydrogenase subunit B: fwdB (MMJJ_01710), fwdB1 (MMJJ_11380); formylmethanofuran dehydrogenase subunit C: fhcC (MMJJ_15960); formylmethanofuran dehydrogenase subunit D: napA (MMJJ_15980); 4Fe-4S ferredoxin: MMJJ_16010; 4Fe-4S ferredoxin: nuoI_2 (MMJJ_16000); 4Fe-4S ferredoxin: MMJJ_15990; formylmethanofuran dehydrogenase subunit E: MMJJ_00260, MMJJ_08620.
(2) Formylmethanofuran => 5-Formyl-5,6,7,8-tetrahydromethanopterin. Formylmethanofuran + 5,6,7,8-Tetrahydromethanopterin <=> Methanofuran + 5-Formyl-5,6,7,8-tetrahydromethanopterin (R03390, EC 2.3.1.101). Catalysed by formylmethanofuran--tetrahydromethanopterin N-formyltransferase: fhcD (MMJJ_12270).
(3) 5-Formyl-5,6,7,8-tetrahydromethanopterin <=> 5,10-Methenyltetrahydromethanopterin. 5,10-Methenyltetrahydromethanopterin + H2O <=> 5-Formyl-5,6,7,8-tetrahydromethanopterin + H+ (R03464, EC 3.5.4.27). Catalysed by methenyltetrahydromethanopterin cyclohydrolase: mch (MMJJ_16540).
(4) 5,10-Methenyltetrahydromethanopterin => 5,10-Methylenetetrahydromethanopterin. 5,10-Methylenetetrahydromethanopterin + Coenzyme F420 + H+ <=> 5,10-Methenyltetrahydromethanopterin + Reduced coenzyme F420 (R04456, EC 1.5.98.1). Catalysed by methylenetetrahydromethanopterin dehydrogenase: MMJJ_07050. Alternatively: 5,10-Methenyltetrahydromethanopterin + Hydrogen <=> 5,10-Methylenetetrahydromethanopterin + H+ (R04455, EC 1.12.98.2). Catalysed by 5,10-methenyltetrahydromethanopterin hydrogenase: MMJJ_09590.
(5) 5,10-Methylenetetrahydromethanopterin => 5-Methyl-5,6,7,8-tetrahydromethanopterin. 5,10-Methylenetetrahydromethanopterin + Reduced coenzyme F420 <=> 5-Methyl-5,6,7,8-tetrahydromethanopterin + Coenzyme F420 (R04464, EC 1.5.98.2). Catalysed by 5,10-methylenetetrahydromethanopterin reductase: MMJJ_10380.
(6) 5-Methyl-5,6,7,8-tetrahydromethanopterin + Coenzyme M => 2-(Methylthio)ethanesulfonate. 5-Methyl-5,6,7,8-tetrahydromethanopterin + Coenzyme M + 2 Sodium cation(side 1) <=> 5,6,7,8-Tetrahydromethanopterin + 2-(Methylthio)ethanesulfonate + 2 Sodium cation(side 2) (R04347, EC 7.2.1.4). Catalysed by tetrahydromethanopterin S-methyltransferase subunit A: mtrA1 (MMJJ_12710), mtrA2 (MMJJ_12720); tetrahydromethanopterin S-methyltransferase subunit B: mtrB (MMJJ_12730); tetrahydromethanopterin S-methyltransferase subunit C: mtrC (MMJJ_12740); tetrahydromethanopterin S-methyltransferase subunit D: mtrD (MMJJ_12750); tetrahydromethanopterin S-methyltransferase subunit E: mtrE (MMJJ_12760); tetrahydromethanopterin S-methyltransferase subunit G: mtrG (MMJJ_12700); tetrahydromethanopterin S-methyltransferase subunit H: mtrH (MMJJ_12690).
(7) 2-(Methylthio)ethanesulfonate + Coenzyme B => Methane + Coenzyme M 7-mercaptoheptanoylthreonine-phosphate heterodisulfide. Coenzyme B + 2-(Methylthio)ethanesulfonate <=> Coenzyme M 7-mercaptoheptanoylthreonine-phosphate heterodisulfide + Methane (R04541, EC 2.8.4.1). Catalysed by methyl-coenzyme M reductase alpha subunit: mcrA (MMJJ_12770); methyl-coenzyme M reductase beta subunit: mcB (MMJJ_12810); methyl-coenzyme M reductase gamma subunit: mcrG (MMJJ_12780).
(8) Coenzyme M 7-mercaptoheptanoylthreonine-phosphate heterodisulfide => Coenzyme B + Coenzyme M. Coenzyme B + Coenzyme M + 2 Oxidized ferredoxin <=> Coenzyme M 7-mercaptoheptanoylthreonine-phosphate heterodisulfide + 2 Reduced ferredoxin + 2 H+ (R11931, EC 1.8.7.3). Catalysed by heterodisulfide reductase subunit A2: hdrA (MMJJ_01720), hdrA2 (MMJJ_11320); heterodisulfide reductase subunit B2: MMJJ_16900, lutA (MMJJ_17970); heterodisulfide reductase subunit C2: MMJJ_16910, MMJJ_17960. Alternatively: Coenzyme B + Coenzyme M + 2 Coenzyme F420 + 2 Reduced ferredoxin + 2 H+ <=> Coenzyme M 7-mercaptoheptanoylthreonine-phosphate heterodisulfide + 2 Reduced coenzyme F420 + 2 Oxidized ferredoxin (R11928, EC 1.8.98.4). Catalysed by heterodisulfide reductase subunit A2: hdrA, hdrA2; heterodisulfide reductase subunit B2: MMJJ_16900, lutA; heterodisulfide reductase subunit C2: MMJJ_16910, MMJJ_17960. Alternatively: Coenzyme B + Coenzyme M + 2 Reduced ferredoxin + 2 H+ <=> Coenzyme M 7-mercaptoheptanoylthreonine-phosphate heterodisulfide + 2 Oxidized ferredoxin + 2 Hydrogen (R11943, EC 1.8.98.5). Catalysed by heterodisulfide reductase subunit A2: hdrA, hdrA2; heterodisulfide reductase subunit B2: MMJJ_16900, lutA; heterodisulfide reductase subunit C2: MMJJ_16910, MMJJ_17960; F420-non-reducing hydrogenase large subunit: vhcA (MMJJ_01740), vhuA (MMJJ_11350); F420-non-reducing hydrogenase iron-sulfur subunit: vhcD (MMJJ_01760), vhuD (MMJJ_11330); F420-non-reducing hydrogenase small subunit: vhcG (MMJJ_01750), vhuG (MMJJ_11340). Alternatively: Coenzyme B + Coenzyme M + 2 Reduced ferredoxin + 2 CO2 + 2 H+ <=> Coenzyme M 7-mercaptoheptanoylthreonine-phosphate heterodisulfide + 2 Oxidized ferredoxin + 2 Formate (R11944, EC 1.8.98.6). Catalysed by formate dehydrogenase (coenzyme F420) beta subunit: MMJJ_09460, fdhB1 (MMJJ_15460); heterodisulfide reductase subunit A2: hdrA, hdrA2; heterodisulfide reductase subunit B2: MMJJ_16900, lutA; heterodisulfide reductase subunit C2: MMJJ_16910, MMJJ_17960; F420-non-reducing hydrogenase iron-sulfur subunit: vhcD, vhuD; formate dehydrogenase (coenzyme F420) alpha subunit: fdhF_2 (MMJJ_09470), fdhA2 (MMJJ_15440).

Reaction sequence 3 (genes listed for only part of it):
(1) Acetate <=> Acetyl phosphate. Reaction R00315. No gene is listed for this step.
(2) Acetyl phosphate <=> Acetyl-CoA. Reaction R00230. No gene is listed for this step.
Alternative to steps 1-2: Acetate => Acetyl-CoA. ATP + Acetate + CoA <=> AMP + Diphosphate + Acetyl-CoA (R00235, EC 6.2.1.1). Catalysed by acetyl-CoA synthetase: acs (MMJJ_09370), acsA (MMJJ_15710).
(3) Acetyl-CoA => 5-Methyl-5,6,7,8-tetrahydromethanopterin. Acetyl-CoA + 5,6,7,8-Tetrahydromethanopterin <=> CoA + 5-Methyl-5,6,7,8-tetrahydromethanopterin + CO (R09096). Catalysed by acetyl-CoA decarbonylase/synthase, CODH/ACS complex subunit beta: MMJJ_00080; acetyl-CoA decarbonylase/synthase, CODH/ACS complex subunit delta: acsD (MMJJ_00100); acetyl-CoA decarbonylase/synthase, CODH/ACS complex subunit gamma: acsC (MMJJ_00110).
(4) 5-Methyl-5,6,7,8-tetrahydromethanopterin + Coenzyme M => 2-(Methylthio)ethanesulfonate. Reaction R04347 (mtrA1, mtrA2, mtrB, mtrC, mtrD, mtrE, mtrG, mtrH), as in step 6 of reaction sequence 2.
(5) 2-(Methylthio)ethanesulfonate + Coenzyme B => Methane + Coenzyme M 7-mercaptoheptanoylthreonine-phosphate heterodisulfide. Reaction R04541 (mcrA, mcB, mcrG), as in step 7 of reaction sequence 2.
(6) Coenzyme M 7-mercaptoheptanoylthreonine-phosphate heterodisulfide => Coenzyme B + Coenzyme M. Reaction R11931 (hdrA, hdrA2, MMJJ_16900, lutA, MMJJ_16910, MMJJ_17960), as in step 8 of reaction sequence 2. Alternatively: Reaction R11928 (hdrA, hdrA2, MMJJ_16900, lutA, MMJJ_16910, MMJJ_17960), as in step 8 of reaction sequence 2. Alternatively: Reaction R11943 (hdrA, hdrA2, MMJJ_16900, lutA, MMJJ_16910, MMJJ_17960, vhcA, vhuA, vhcD, vhuD, vhcG, vhuG), as in step 8 of reaction sequence 2. Alternatively: Reaction R11944 (MMJJ_09460, fdhB1, hdrA, hdrA2, MMJJ_16900, lutA, MMJJ_16910, MMJJ_17960, vhcD, vhuD, fdhF_2, fdhA2), as in step 8 of reaction sequence 2.

Reaction sequence 4:
(1) Acetyl-CoA <=> Pyruvate. 2 Reduced ferredoxin + Acetyl-CoA + CO2 + 2 H+ <=> 2 Oxidized ferredoxin + Pyruvate + CoA (R01196, EC 1.2.7.1, 1.2.7.11). Catalysed by pyruvate ferredoxin oxidoreductase alpha subunit: porA (MMJJ_13330); pyruvate ferredoxin oxidoreductase beta subunit: porB (MMJJ_13340); pyruvate ferredoxin oxidoreductase delta subunit: porD_1 (MMJJ_13320), MMJJ_15310; pyruvate ferredoxin oxidoreductase gamma subunit: padE_1 (MMJJ_13310); 2-oxoglutarate/2-oxoacid ferredoxin oxidoreductase subunit alpha: korA_1 (MMJJ_07520), korA_2 (MMJJ_10980); 2-oxoglutarate/2-oxoacid ferredoxin oxidoreductase subunit beta: korB_1 (MMJJ_07530), korB_2 (MMJJ_15260).
(2) Pyruvate => Oxaloacetate. ATP + Pyruvate + HCO3- <=> ADP + Orthophosphate + Oxaloacetate (R00344, EC 6.4.1.1). Catalysed by pyruvate carboxylase subunit A: accC (MMJJ_07160); pyruvate carboxylase subunit B: cfiA (MMJJ_07170).
(3) Oxaloacetate <=> (S)-Malate. (S)-Malate + NAD+ <=> Oxaloacetate + NADH + H+ (R00342, EC 1.1.1.37). Catalysed by malate dehydrogenase: mdh (MMJJ_03350).
(4) (S)-Malate <=> Fumarate. (S)-Malate <=> Fumarate + H2O (R01082, EC 4.2.1.2). Catalysed by fumarate hydratase subunit alpha: ttdA (MMJJ_09560); fumarate hydratase subunit beta: ttdB (MMJJ_12890).
(5) Fumarate <=> Succinate. Fumarate + Coenzyme M + Coenzyme B <=> Succinate + Coenzyme M 7-mercaptoheptanoylthreonine-phosphate heterodisulfide (R10660, EC 1.3.4.1). Catalysed by fumarate reductase (CoM/CoB) subunit A: frdA (MMJJ_15680); fumarate reductase (CoM/CoB) subunit B: frdB (MMJJ_17830).
(6) Succinate <=> Succinyl-CoA. ATP + Succinate + CoA <=> ADP + Orthophosphate + Succinyl-CoA (R00405, EC 6.2.1.5). Catalysed by succinyl-CoA synthetase alpha subunit: sucD_1 (MMJJ_00360); succinyl-CoA synthetase beta subunit: sucC (MMJJ_17400).
(7) Succinyl-CoA <=> 2-Oxoglutarate. 2 Reduced ferredoxin + Succinyl-CoA + CO2 + 2 H+ <=> 2 Oxidized ferredoxin + 2-Oxoglutarate + CoA (R01197, EC 1.2.7.11, 1.2.7.3). Catalysed by 2-oxoglutarate/2-oxoacid ferredoxin oxidoreductase subunit alpha: korA_1, korA_2; 2-oxoglutarate/2-oxoacid ferredoxin oxidoreductase subunit beta: korB_1, korB_2; 2-oxoglutarate ferredoxin oxidoreductase subunit delta: MMJJ_11420; 2-oxoglutarate ferredoxin oxidoreductase subunit gamma: padE_2 (MMJJ_15270).

Reaction sequence 5:
(1) D-Fructose 6-phosphate + D-Glyceraldehyde 3-phosphate <=> D-Erythrose 4-phosphate + D-Xylulose 5-phosphate (R01067, EC 2.2.1.1). Catalysed by transketolase: tkt (MMJJ_17300), dxs (MMJJ_17320).
(2) D-Erythrose 4-phosphate + D-Fructose 6-phosphate <=> Sedoheptulose 7-phosphate + D-Glyceraldehyde 3-phosphate. Sedoheptulose 7-phosphate + D-Glyceraldehyde 3-phosphate <=> D-Erythrose 4-phosphate + D-Fructose 6-phosphate (R08575, EC 2.2.1.2). Catalysed by transaldolase: tal (MMJJ_15340).
(3) Sedoheptulose 7-phosphate + D-Glyceraldehyde 3-phosphate <=> D-Ribose 5-phosphate + D-Xylulose 5-phosphate (R01641, EC 2.2.1.1). Catalysed by transketolase: tkt, dxs.
(4) D-Xylulose 5-phosphate <=> D-Ribulose 5-phosphate. D-Ribulose 5-phosphate <=> D-Xylulose 5-phosphate (R01529, EC 5.1.3.1). Catalysed by ribulose-phosphate 3-epimerase: rpe (MMJJ_17310).
(5) D-Ribulose 5-phosphate <=> D-Ribose 5-phosphate. D-Ribose 5-phosphate <=> D-Ribulose 5-phosphate (R01056, EC 5.3.1.6). Catalysed by ribose 5-phosphate isomerase A: rpiA (MMJJ_16560).

Reaction sequence 6:
(1) CO2 <=> CO. CO + H2O + 2 Oxidized ferredoxin <=> CO2 + 2 Reduced ferredoxin + 2 H+ (R07157, EC 1.2.7.4). Catalysed by anaerobic carbon-monoxide dehydrogenase, CODH/ACS complex subunit alpha: MMJJ_00060; anaerobic carbon-monoxide dehydrogenase, CODH/ACS complex subunit epsilon: MMJJ_00070; anaerobic carbon-monoxide dehydrogenase iron sulfur subunit: hyfA_2 (MMJJ_13350), cooF (MMJJ_13360).
(2) CO => Acetyl-CoA. Reaction R09096 (MMJJ_00080, acsD, acsC), as in step 3 of reaction sequence 3. Alternatively: Acetyl-CoA + Tetrahydrosarcinapterin <=> CoA + 5-Methyl-H4SPT + CO (R10219). Catalysed by acetyl-CoA decarbonylase/synthase, CODH/ACS complex subunit beta: MMJJ_00080; acetyl-CoA decarbonylase/synthase, CODH/ACS complex subunit delta: acsD; acetyl-CoA decarbonylase/synthase, CODH/ACS complex subunit gamma: acsC.

Reaction sequence 7:
(1) D-Fructose 6-phosphate <=> D-arabino-Hex-3-ulose 6-phosphate. D-arabino-Hex-3-ulose 6-phosphate <=> D-Fructose 6-phosphate (R05339, EC 5.3.1.27). Catalysed by 3-hexulose-6-phosphate synthase / 6-phospho-3-hexuloisomerase: hxlA (MMJJ_15750).
(2) D-arabino-Hex-3-ulose 6-phosphate <=> D-Ribulose 5-phosphate. D-Ribulose 5-phosphate + Formaldehyde <=> D-arabino-Hex-3-ulose 6-phosphate (R05338, EC 4.1.2.43). Catalysed by 3-hexulose-6-phosphate synthase / 6-phospho-3-hexuloisomerase: hxlA.
(3) D-Ribulose 5-phosphate <=> D-Ribose 5-phosphate. Reaction R01056 (rpiA), as in step 5 of reaction sequence 5.

Reaction sequence 8 (genes listed for only part of it):
(1) 3-Phospho-D-glycerate => 3-Phosphonooxypyruvate. 3-Phospho-D-glycerate + NAD+ <=> 3-Phosphonooxypyruvate + NADH + H+ (R01513, EC 1.1.1.95). Catalysed by D-3-phosphoglycerate dehydrogenase / 2-oxoglutarate reductase: serA (MMJJ_12480).
(2) 3-Phosphonooxypyruvate => O-Phospho-L-serine. Reaction R04173. No gene is listed for this step.
(3) O-Phospho-L-serine => L-Serine. O-Phospho-L-serine + H2O <=> L-Serine + Orthophosphate (R00582, EC 3.1.3.3). Catalysed by phosphoserine phosphatase: serB (MMJJ_04440).

Further reactions:
Acetoacetyl-CoA <=> Acetyl-CoA. 2 Acetyl-CoA <=> CoA + Acetoacetyl-CoA (R00238, EC 2.3.1.9). Catalysed by acetyl-CoA C-acetyltransferase: MMJJ_16330.
Pyruvate => Phosphoenolpyruvate. ATP + Pyruvate + H2O <=> AMP + Phosphoenolpyruvate + Orthophosphate (R00199, EC 2.7.9.2). Catalysed by pyruvate, water dikinase: ppsA (MMJJ_17510).
D-Fructose 1,6-bisphosphate => D-Fructose 6-phosphate. D-Fructose 1,6-bisphosphate + H2O <=> D-Fructose 6-phosphate + Orthophosphate (R00762, EC 3.1.3.11). Catalysed by fructose 1,6-bisphosphate aldolase/phosphatase: MMJJ_07410.
Hydroxypyruvate => D-Glycerate. D-Glycerate + NAD+ <=> Hydroxypyruvate + NADH + H+ (R01388, EC 1.1.1.29). Catalysed by glycerate dehydrogenase: MMJJ_01230.
Glycine => Ammonia. Glycine + Tetrahydrofolate + NAD+ <=> 5,10-Methylenetetrahydrofolate + Ammonia + CO2 + NADH + H+ (R01221, EC 1.4.1.27). Catalysed by dihydrolipoyl dehydrogenase: merA (MMJJ_15070).
5-Methyltetrahydrofolate + CO => Acetyl-CoA + Tetrahydrofolate. Tetrahydrofolate + Acetyl-CoA <=> 5-Methyltetrahydrofolate + CoA + CO (R10243, EC 2.1.1.258, 2.3.1.169). Catalysed by acetyl-CoA decarbonylase/synthase, CODH/ACS complex subunit delta: acsD; acetyl-CoA decarbonylase/synthase, CODH/ACS complex subunit gamma: acsC.
Dimethylamine => 2-(Methylthio)ethanesulfonate. Dimethylamine + Coenzyme M <=> 2-(Methylthio)ethanesulfonate + Methylamine (R09999, EC 2.1.1.247, 2.1.1.249). Catalysed by dimethylamine corrinoid protein: metH_1 (MMJJ_01670), metH_2 (MMJJ_16940), MMJJ_16950.
Dihydrolipoylprotein => Lipoylprotein. Dihydrolipoylprotein + NAD+ <=> Lipoylprotein + NADH + H+ (R03815, EC 1.8.1.4). Catalysed by dihydrolipoyl dehydrogenase: merA.
D-Ribose 5-phosphate <=> 5-Phospho-alpha-D-ribose 1-diphosphate. ATP + D-Ribose 5-phosphate <=> AMP + 5-Phospho-alpha-D-ribose 1-diphosphate (R01049, EC 2.7.6.1). Catalysed by ribose-phosphate pyrophosphokinase: prs (MMJJ_06270).
Pyruvate => Acetyl-CoA. Pyruvate + CoA + NAD+ <=> Acetyl-CoA + CO2 + NADH + H+ (R00209, EC 1.2.1.104). Catalysed by dihydrolipoyl dehydrogenase: merA.
2-Oxoglutarate => Succinyl-CoA. 2-Oxoglutarate + CoA + NAD+ <=> Succinyl-CoA + CO2 + NADH + H+ (R08549, EC 1.2.1.105). Catalysed by dihydrolipoyl dehydrogenase: merA.
alpha-D-Glucose 6-phosphate <=> beta-D-Fructose 6-phosphate (R02740, EC 5.3.1.9). Catalysed by glucose-6-phosphate isomerase: pgi.
Formylmethanofuran => Formate. Formylmethanofuran + H2O <=> Formate + Methanofuran (R08060, EC 1.2.7.12). Catalysed by formylmethanofuran dehydrogenase subunit A: fhcA; formylmethanofuran dehydrogenase subunit B: fwdB, fwdB1; formylmethanofuran dehydrogenase subunit C: fhcC; formylmethanofuran dehydrogenase subunit D: napA; 4Fe-4S ferredoxin: MMJJ_16010; 4Fe-4S ferredoxin: nuoI_2; 4Fe-4S ferredoxin: MMJJ_15990; formylmethanofuran dehydrogenase subunit E: MMJJ_00260, MMJJ_08620.
Formate => CO2. Formate + Coenzyme F420 <=> CO2 + Reduced coenzyme F420 (R10797, EC 1.17.98.3). Catalysed by formate dehydrogenase (coenzyme F420) beta subunit: MMJJ_09460, fdhB1; formate dehydrogenase (coenzyme F420) alpha subunit: fdhF_2, fdhA2.
Links Coenzyme M + 5-Methyl-H4SPT and 2-(Methylthio)ethanesulfonate + Tetrahydrosarcinapterin. 5-Methyl-H4SPT + Coenzyme M + 2 Sodium cation(side 1) <=> Tetrahydrosarcinapterin + 2-(Methylthio)ethanesulfonate + 2 Sodium cation(side 2) (R12291, EC 7.2.1.4). Catalysed by tetrahydromethanopterin S-methyltransferase subunit A: mtrA1, mtrA2; tetrahydromethanopterin S-methyltransferase subunit B: mtrB; tetrahydromethanopterin S-methyltransferase subunit C: mtrC; tetrahydromethanopterin S-methyltransferase subunit D: mtrD; tetrahydromethanopterin S-methyltransferase subunit E: mtrE; tetrahydromethanopterin S-methyltransferase subunit G: mtrG; tetrahydromethanopterin S-methyltransferase subunit H: mtrH.

Name of this pathway: Carbon metabolism - Methanococcus maripaludis DSM 2067
KEGG pathway mmad01200
Class: Pathway map

Modules complete in this genome:
Methanogenesis, acetate => methane (M00357)
Glycolysis, core module involving three-carbon compounds (M00002)
PRPP biosynthesis, ribose-5P => PRPP (M00005)
Glycolysis (Embden-Meyerhof pathway), glucose => pyruvate (M00001)
Pentose phosphate pathway, non-oxidative phase, fructose-6P => ribose-5P (M00007)
Incomplete reductive citrate cycle, acetyl-CoA => oxoglutarate (M00620)
Acetyl-CoA pathway, CO2 => acetyl-CoA (M00422)
Methanogenesis, CO2 => methane (M00567)
Pentose phosphate pathway, archaea, fructose-6P => ribose-5P (M00580)
Pyruvate oxidation, pyruvate => acetyl-CoA (M00307)
